A KEGG organism pathway
Organism: Arthrobacter sp. YN (Prokaryotes > Bacteria > Actinomycetota > Arthrobacter)
Genes are placed on KEGG's reference pathway by orthology. The organism may not use every step.
Only part of this genome's gene assignments is listed here.

Reactions:
* UDP-N-acetyl-alpha-D-glucosamine => UDP-N-acetyl-3-(1-carboxyvinyl)-D-glucosamine. Phosphoenolpyruvate + UDP-N-acetyl-alpha-D-glucosamine <=> UDP-N-acetyl-3-(1-carboxyvinyl)-D-glucosamine + Orthophosphate (R00660, EC 2.5.1.7). Catalysed by UDP-N-acetylglucosamine 1-carboxyvinyltransferase: murA (CGK93_14565), CGK93_20520.
* UDP-N-acetylmuramate => UDP-N-acetylmuramoyl-L-alanine. ATP + UDP-N-acetylmuramate + L-Alanine <=> ADP + Orthophosphate + UDP-N-acetylmuramoyl-L-alanine (R03193, EC 6.3.2.8). Catalysed by UDP-N-acetylmuramate--alanine ligase: CGK93_08835.
* UDP-N-acetylmuramoyl-L-alanine => UDP-N-acetylmuramoyl-L-alanyl-D-glutamate. ATP + UDP-N-acetylmuramoyl-L-alanine + D-Glutamate <=> ADP + Orthophosphate + UDP-N-acetylmuramoyl-L-alanyl-D-glutamate (R02783, EC 6.3.2.9). Catalysed by UDP-N-acetylmuramoylalanine--D-glutamate ligase: CGK93_08820.
* UDP-N-acetylmuramoyl-L-alanyl-gamma-D-glutamyl-L-lysine + D-Alanyl-D-alanine => UDPMurNAc(oyl-L-Ala-D-gamma-Glu-L-Lys-D-Ala-D-Ala). ATP + UDP-N-acetylmuramoyl-L-alanyl-gamma-D-glutamyl-L-lysine + D-Alanyl-D-alanine <=> ADP + Orthophosphate + UDPMurNAc(oyl-L-Ala-D-gamma-Glu-L-Lys-D-Ala-D-Ala) (R04573, EC 6.3.2.10). Catalysed by UDP-N-acetylmuramoyl-tripeptide--D-alanyl-D-alanine ligase: CGK93_08810.
* UDPMurNAc(oyl-L-Ala-D-gamma-Glu-L-Lys-D-Ala-D-Ala) + di-trans,poly-cis-Undecaprenyl phosphate => MurAc(oyl-L-Ala-D-gamma-Glu-L-Lys-D-Ala-D-Ala)-diphospho-undecaprenol. UDPMurNAc(oyl-L-Ala-D-gamma-Glu-L-Lys-D-Ala-D-Ala) + di-trans,poly-cis-Undecaprenyl phosphate <=> UMP + MurAc(oyl-L-Ala-D-gamma-Glu-L-Lys-D-Ala-D-Ala)-diphospho-undecaprenol (R05629, EC 2.7.8.13). Catalysed by phospho-N-acetylmuramoyl-pentapeptide-transferase: CGK93_08815.
* MurAc(oyl-L-Ala-D-gamma-Glu-L-Lys-D-Ala-D-Ala)-diphospho-undecaprenol => Undecaprenyl-diphospho-N-acetylmuramoyl-(N-acetylglucosamine)-L-alanyl-gamma-D-glutamyl-L-lysyl-D-alanyl-D-alanine. MurAc(oyl-L-Ala-D-gamma-Glu-L-Lys-D-Ala-D-Ala)-diphospho-undecaprenol + UDP-N-acetyl-alpha-D-glucosamine <=> Undecaprenyl-diphospho-N-acetylmuramoyl-(N-acetylglucosamine)-L-alanyl-gamma-D-glutamyl-L-lysyl-D-alanyl-D-alanine + UDP (R05662, EC 2.4.1.227). Catalysed by UDP-N-acetylglucosamine--N-acetylmuramyl-(pentapeptide) pyrophosphoryl-undecaprenol N-acetylglucosamine transferase: murG (CGK93_08830).
* Undecaprenyl-diphospho-N-acetylmuramoyl-(N-acetylglucosamine)-L-alanyl-gamma-D-glutamyl-L-lysyl-D-alanyl-D-alanine => Undecaprenyl-diphospho-N-acetylmuramoyl-(N-acetylglucosamine)-L-alanyl-D-isoglutaminyl-L-lysyl-D-alanyl-D-alanine. ATP + Undecaprenyl-diphospho-N-acetylmuramoyl-(N-acetylglucosamine)-L-alanyl-gamma-D-glutamyl-L-lysyl-D-alanyl-D-alanine + Ammonia <=> ADP + Orthophosphate + Undecaprenyl-diphospho-N-acetylmuramoyl-(N-acetylglucosamine)-L-alanyl-D-isoglutaminyl-L-lysyl-D-alanyl-D-alanine (R05030, EC 6.3.5.13). Catalysed by lipid II isoglutaminyl synthase (glutamine-hydrolysing): CGK93_13350; lipid II isoglutaminyl synthase (glutamine-hydrolysing): CGK93_13345.
* Undecaprenyl-diphospho-N-acetylmuramoyl-(N-acetylglucosamine)-L-alanyl-gamma-D-glutamyl-L-lysyl-D-alanyl-D-alanine => Undecaprenyl-diphospho-N-acetylmuramoyl-(N-acetylglucosamine)-L-alanyl-gamma-D-glutamyl-L-lysyl-(L-alanyl)-D-alanyl-D-alanine. L-Alanyl-tRNA + Undecaprenyl-diphospho-N-acetylmuramoyl-(N-acetylglucosamine)-L-alanyl-gamma-D-glutamyl-L-lysyl-D-alanyl-D-alanine <=> tRNA(Ala) + Undecaprenyl-diphospho-N-acetylmuramoyl-(N-acetylglucosamine)-L-alanyl-gamma-D-glutamyl-L-lysyl-(L-alanyl)-D-alanyl-D-alanine (R08779, EC 2.3.2.10). Catalysed by serine/alanine adding enzyme: CGK93_05130.
* UDP-N-acetylmuramoyl-L-alanyl-D-glutamate => UDP-N-acetylmuramoyl-L-alanyl-gamma-D-glutamyl-meso-2,6-diaminopimelate. ATP + UDP-N-acetylmuramoyl-L-alanyl-D-glutamate + meso-2,6-Diaminoheptanedioate <=> ADP + Orthophosphate + UDP-N-acetylmuramoyl-L-alanyl-gamma-D-glutamyl-meso-2,6-diaminopimelate (R02788, EC 6.3.2.13). Catalysed by UDP-N-acetylmuramoyl-L-alanyl-D-glutamate--2,6-diaminopimelate ligase: CGK93_08805.
* UDP-N-acetylmuramoyl-L-alanyl-gamma-D-glutamyl-meso-2,6-diaminopimelate + D-Alanyl-D-alanine => UDP-N-acetylmuramoyl-L-alanyl-D-glutamyl-6-carboxy-L-lysyl-D-alanyl-D-alanine. ATP + UDP-N-acetylmuramoyl-L-alanyl-gamma-D-glutamyl-meso-2,6-diaminopimelate + D-Alanyl-D-alanine <=> ADP + Orthophosphate + UDP-N-acetylmuramoyl-L-alanyl-D-glutamyl-6-carboxy-L-lysyl-D-alanyl-D-alanine (R04617, EC 6.3.2.10). Catalysed by UDP-N-acetylmuramoyl-tripeptide--D-alanyl-D-alanine ligase: CGK93_08810.
* UDP-N-acetylmuramoyl-L-alanyl-D-glutamyl-6-carboxy-L-lysyl-D-alanyl-D-alanine + di-trans,poly-cis-Undecaprenyl phosphate => Undecaprenyl-diphospho-N-acetylmuramoyl-L-alanyl-D-glutamyl-meso-2,6-diaminopimeloyl-D-alanyl-D-alanine. UDP-N-acetylmuramoyl-L-alanyl-D-glutamyl-6-carboxy-L-lysyl-D-alanyl-D-alanine + di-trans,poly-cis-Undecaprenyl phosphate <=> UMP + Undecaprenyl-diphospho-N-acetylmuramoyl-L-alanyl-D-glutamyl-meso-2,6-diaminopimeloyl-D-alanyl-D-alanine (R05630, EC 2.7.8.13). Catalysed by phospho-N-acetylmuramoyl-pentapeptide-transferase: CGK93_08815.
* Undecaprenyl-diphospho-N-acetylmuramoyl-L-alanyl-D-glutamyl-meso-2,6-diaminopimeloyl-D-alanyl-D-alanine => Undecaprenyl-diphospho-N-acetylmuramoyl-(N-acetylglucosamine)-L-alanyl-D-glutamyl-meso-2,6-diaminopimeloyl-D-alanyl-D-alanine. Undecaprenyl-diphospho-N-acetylmuramoyl-L-alanyl-D-glutamyl-meso-2,6-diaminopimeloyl-D-alanyl-D-alanine + UDP-N-acetyl-alpha-D-glucosamine <=> Undecaprenyl-diphospho-N-acetylmuramoyl-(N-acetylglucosamine)-L-alanyl-D-glutamyl-meso-2,6-diaminopimeloyl-D-alanyl-D-alanine + UDP (R05032, EC 2.4.1.227). Catalysed by UDP-N-acetylglucosamine--N-acetylmuramyl-(pentapeptide) pyrophosphoryl-undecaprenol N-acetylglucosamine transferase: murG.
* D-Alanine <=> D-Alanyl-D-alanine. ATP + 2 D-Alanine <=> ADP + Orthophosphate + D-Alanyl-D-alanine (R01150, EC 6.3.2.4). Catalysed by D-alanine-D-alanine ligase: CGK93_14550.
* trans,trans-Farnesyl diphosphate => di-trans,poly-cis-Undecaprenyl diphosphate. trans,trans-Farnesyl diphosphate + 8 Isopentenyl diphosphate <=> di-trans,poly-cis-Undecaprenyl diphosphate + 8 Diphosphate (R06447, EC 2.5.1.31). Catalysed by undecaprenyl diphosphate synthase: CGK93_12970.
* di-trans,poly-cis-Undecaprenyl diphosphate => di-trans,poly-cis-Undecaprenyl phosphate. di-trans,poly-cis-Undecaprenyl diphosphate + H2O <=> di-trans,poly-cis-Undecaprenyl phosphate + Orthophosphate (R05627, EC 3.6.1.27). Catalysed by undecaprenyl-diphosphatase: CGK93_12590.

Other genes on the map:
* CGK93_08800: peptidoglycan glycosyltransferase [K03587; EC 3.4.16.4]
* CGK93_00155: cell division protein [K03588; EC 2.4.99.28]
* ftsW (CGK93_08825): putative lipid II flippase FtsW [K03588; EC 2.4.99.28]
* dacB (CGK93_00860): D-alanyl-D-alanine carboxypeptidase/D-alanyl-D-alanine-endopeptidase [K07259; EC 3.4.16.4, 3.4.21.-]
* CGK93_16575: peptidase M15 [K07260; EC 3.4.17.14]
* CGK93_20640: D-alanyl-D-alanine carboxypeptidase [K07260; EC 3.4.17.14]

This pathway is Peptidoglycan biosynthesis - Arthrobacter sp. YN.
KEGG pathway arn00550
Class: Metabolism > Glycan biosynthesis and metabolism

Peptidoglycan is a macromolecule made of long aminosugar strands cross-linked by short peptides. It forms the cell wall in bacteria surrounding the cytoplasmic membrane. The glycan strands are typically comprised of repeating N-acetylglucosamine (GlcNAc) and N-acetylmuramic acid (MurNAc) disaccharides. Each MurNAc is linked to a peptide of three to five amino acid residues. Disaccharide subunits are first assembled on the cytoplasmic side of the bacterial membrane on a polyisoprenoid anchor (lipid I and II). Polymerization of disaccharide subunits by transglycosylases and cross-linking of glycan strands by transpeptidases occur on the other side of the membrane. Bacterial cell wall biosynthesis inhibitors form a major class of antibiotics.
